GCA_010120595.1 (dienerlab/2026_strain_course), a genome-scale metabolic model of an organism or community that the file does not name: subsystems with one or two reactions (part 1 of 3)

PPI-HYD
1. diphosphate phosphohydrolase, EC 3.6.1.1
   H2O + PPi => 2 Phosphate + H+  (cytosol)
   Genes: CP038020_1_835
2. Triphosphate phosphohydrolase, EC 3.6.1.1
   H2O + Triphosphate => PPi + Phosphate + H+  (cytosol)
   Genes: CP038020_1_835

glycolate and glyoxylate degradation I
1. glyoxylate carboxy-lyase (dimerizing; tartronate-semialdehyde-forming), EC 4.1.1.47
   H+ + 2 Glyoxalate => CO2 + Tartronate semialdehyde  (cytosol)
   Genes: CP038020_1_244
2. ATP:(R)-glycerate 2-phosphotransferase, EC 2.7.1.165
   ATP + Glycerate => H+ + ADP + 2-Phospho-D-glycerate  (cytosol)
   Genes: CP038020_1_1155

pyruvate fermentation to ethanol II
1. pyruvate:thiamin diphosphate acetaldehydetransferase (decarboxylating), EC 2.2.1.6
   H+ + Pyruvate + TPP => CO2 + 2-Hydroxyethyl-ThPP  (cytosol)
   Genes: (CP038020_1_1518 or CP038020_1_244) and CP038020_1_1610 and CP038020_1_1611
2. Glycerol:NAD+ oxidoreductase, EC 1.1.1.21
   NAD + Glycerol <=> H+ + NADH + D-Glyceraldehyde  (cytosol)
   Genes: CP038020_1_1921

pyruvate fermentation to acetoin III
1. pyruvate:thiamin diphosphate acetaldehydetransferase (decarboxylating), EC 2.2.1.6
   H+ + Pyruvate + TPP => CO2 + 2-Hydroxyethyl-ThPP  (cytosol)
   Genes: (CP038020_1_1518 or CP038020_1_244) and CP038020_1_1610 and CP038020_1_1611
2. pyruvate decarboxylase (acetoin-forming)
   H+ + Pyruvate + Acetaldehyde => CO2 + ACTN  (cytosol)
   Genes: CP038020_1_244

NA-F0F1ATPSYN
1. ATP phosphohydrolase (protein-secreting), EC 7.1.2.2
   H2O + ATP => Phosphate + H+ + ADP  (cytosol)
   Genes: CP038020_1_961 or CP038020_1_1578 or CP038020_1_2093 or CP038020_1_838 or CP038020_1_888
2. Na+ F1FO ATP synthase, EC 7.2.2.1
   Phosphate [cytosol] + H+ [cytosol] + ADP [cytosol] + 4 Na+ [extracellular space] => H2O [cytosol] + ATP [cytosol] + 4 Na+ [cytosol]
   Genes: CP038020_1_961

PI-ABC-TRANS
1. ATP phosphohydrolase (protein-secreting), EC 7.1.2.2
   H2O + ATP => Phosphate + H+ + ADP  (cytosol)
   Genes: CP038020_1_961 or CP038020_1_1578 or CP038020_1_2093 or CP038020_1_838 or CP038020_1_888
2. phosphate-transporting ATPase, EC 7.3.2.1
   H2O [cytosol] + ATP [cytosol] + Phosphate [extracellular space] => 2 Phosphate [cytosol] + H+ [cytosol] + ADP [cytosol]
   Genes: CP038020_1_157 or CP038020_1_1577 or CP038020_1_1578

arsenate detoxification III (mycothiol)
1. ATP phosphohydrolase (protein-secreting), EC 7.1.2.2
   H2O + ATP => Phosphate + H+ + ADP  (cytosol)
   Genes: CP038020_1_961 or CP038020_1_1578 or CP038020_1_2093 or CP038020_1_838 or CP038020_1_888

poly(ribitol phosphate) wall teichoic acid biosynthesis I (B. subtilis)
1. ATP phosphohydrolase (protein-secreting), EC 7.1.2.2
   H2O + ATP => Phosphate + H+ + ADP  (cytosol)
   Genes: CP038020_1_961 or CP038020_1_1578 or CP038020_1_2093 or CP038020_1_838 or CP038020_1_888
2. UDP-N-acetyl-D-glucosamine:undecaprenyl-phosphate N-acetyl-D-glucosamine phosphotransferase, EC 2.7.8.33
   UDP-N-acetylglucosamine + Undecaprenylphosphate <=> UMP + Undecaprenyl diphospho N-acetyl-glucosamine  (cytosol)
   Genes: CP038020_1_634

poly(ribitol phosphate) wall teichoic acid biosynthesis II (S. aureus)
1. ATP phosphohydrolase (protein-secreting), EC 7.1.2.2
   H2O + ATP => Phosphate + H+ + ADP  (cytosol)
   Genes: CP038020_1_961 or CP038020_1_1578 or CP038020_1_2093 or CP038020_1_838 or CP038020_1_888
2. UDP-N-acetyl-D-glucosamine:undecaprenyl-phosphate N-acetyl-D-glucosamine phosphotransferase, EC 2.7.8.33
   UDP-N-acetylglucosamine + Undecaprenylphosphate <=> UMP + Undecaprenyl diphospho N-acetyl-glucosamine  (cytosol)
   Genes: CP038020_1_634

poly(3-O-beta-D-glucopyranosyl-N-acetylgalactosamine 1-phosphate) wall teichoic acid biosynthesis
1. ATP phosphohydrolase (protein-secreting), EC 7.1.2.2
   H2O + ATP => Phosphate + H+ + ADP  (cytosol)
   Genes: CP038020_1_961 or CP038020_1_1578 or CP038020_1_2093 or CP038020_1_838 or CP038020_1_888
2. UDP-N-acetyl-D-glucosamine:undecaprenyl-phosphate N-acetyl-D-glucosamine phosphotransferase, EC 2.7.8.33
   UDP-N-acetylglucosamine + Undecaprenylphosphate <=> UMP + Undecaprenyl diphospho N-acetyl-glucosamine  (cytosol)
   Genes: CP038020_1_634

arsenate detoxification II
1. ATP phosphohydrolase (protein-secreting), EC 7.1.2.2
   H2O + ATP => Phosphate + H+ + ADP  (cytosol)
   Genes: CP038020_1_961 or CP038020_1_1578 or CP038020_1_2093 or CP038020_1_838 or CP038020_1_888

molybdenum cofactor biosynthesis
1. ATP phosphohydrolase (protein-secreting), EC 7.1.2.2
   H2O + ATP => Phosphate + H+ + ADP  (cytosol)
   Genes: CP038020_1_961 or CP038020_1_1578 or CP038020_1_2093 or CP038020_1_838 or CP038020_1_888
2. ATP phosphohydrolase (molybdate-importing), EC 3.6.3.29, 3.A.1.8.-
   H2O [cytosol] + ATP [cytosol] + Molybdate [extracellular space] => Phosphate [cytosol] + H+ [cytosol] + ADP [cytosol] + Molybdate [cytosol]

roxarsone degradation I
1. ATP phosphohydrolase (protein-secreting), EC 7.1.2.2
   H2O + ATP => Phosphate + H+ + ADP  (cytosol)
   Genes: CP038020_1_961 or CP038020_1_1578 or CP038020_1_2093 or CP038020_1_838 or CP038020_1_888

arsenate detoxification I
1. ATP phosphohydrolase (protein-secreting), EC 7.1.2.2
   H2O + ATP => Phosphate + H+ + ADP  (cytosol)
   Genes: CP038020_1_961 or CP038020_1_1578 or CP038020_1_2093 or CP038020_1_838 or CP038020_1_888
2. phosphate-transporting ATPase, EC 7.3.2.1
   H2O [cytosol] + ATP [cytosol] + Phosphate [extracellular space] => 2 Phosphate [cytosol] + H+ [cytosol] + ADP [cytosol]
   Genes: CP038020_1_157 or CP038020_1_1577 or CP038020_1_1578

PWY-8421
1. ATP phosphohydrolase (protein-secreting), EC 7.1.2.2
   H2O + ATP => Phosphate + H+ + ADP  (cytosol)
   Genes: CP038020_1_961 or CP038020_1_1578 or CP038020_1_2093 or CP038020_1_838 or CP038020_1_888

PWY-8422
1. ATP phosphohydrolase (protein-secreting), EC 7.1.2.2
   H2O + ATP => Phosphate + H+ + ADP  (cytosol)
   Genes: CP038020_1_961 or CP038020_1_1578 or CP038020_1_2093 or CP038020_1_838 or CP038020_1_888

PWY-8423
1. ATP phosphohydrolase (protein-secreting), EC 7.1.2.2
   H2O + ATP => Phosphate + H+ + ADP  (cytosol)
   Genes: CP038020_1_961 or CP038020_1_1578 or CP038020_1_2093 or CP038020_1_838 or CP038020_1_888

PWY2B4Q-9
1. ATP phosphohydrolase (protein-secreting), EC 7.1.2.2
   H2O + ATP => Phosphate + H+ + ADP  (cytosol)
   Genes: CP038020_1_961 or CP038020_1_1578 or CP038020_1_2093 or CP038020_1_838 or CP038020_1_888

poly(glycerol phosphate) wall teichoic acid biosynthesis
1. ATP phosphohydrolase (protein-secreting), EC 7.1.2.2
   H2O + ATP => Phosphate + H+ + ADP  (cytosol)
   Genes: CP038020_1_961 or CP038020_1_1578 or CP038020_1_2093 or CP038020_1_838 or CP038020_1_888
2. UDP-N-acetyl-D-glucosamine:undecaprenyl-phosphate N-acetyl-D-glucosamine phosphotransferase, EC 2.7.8.33
   UDP-N-acetylglucosamine + Undecaprenylphosphate <=> UMP + Undecaprenyl diphospho N-acetyl-glucosamine  (cytosol)
   Genes: CP038020_1_634

glutathione-peroxide redox reactions
1. glutathione:NAD+ oxidoreductase, EC 1.8.1.7
   NAD + 2 GSH <=> H+ + NADH + Oxidized glutathione  (cytosol)
   Genes: CP038020_1_1608 or CP038020_1_863
2. glutathione:NADP+ oxidoreductase, EC 1.8.1.7
   2 GSH + NADP <=> H+ + Oxidized glutathione + NADPH  (cytosol)
   Genes: CP038020_1_1608 or CP038020_1_863

coenzyme A biosynthesis I (prokaryotic)
1. ATP:dephospho-CoA 3'-phosphotransferase, EC 2.7.1.24
   ATP + Dephospho-CoA => H+ + ADP + CoA  (cytosol)
   Genes: CP038020_1_1144
2. N-[(R)-4'-Phosphopantothenoyl]-L-cysteine carboxy-lyase, EC 4.1.1.36
   H+ + (R)-4'-Phosphopantothenoyl-L-cysteine => CO2 + Phosphopantetheine  (cytosol)
   Genes: CP038020_1_1360

urea degradation II
1. Urea amidohydrolase, EC 3.5.1.5
   H2O + 2 H+ + Urea => CO2 + 2 NH3  (cytosol)
   Genes: CP038020_1_749 and CP038020_1_750

NAD biosynthesis III (from nicotinamide)
1. ATP:nicotinamide-nucleotide adenylyltransferase, EC 2.7.7.18
   ATP + Nicotinamide ribonucleotide <=> PPi + NAD  (cytosol)
   Genes: CP038020_1_2189
2. ATP:nicotinamide-nucleotide adenylyltransferase, EC 2.7.7.18
   ATP + Nicotinate ribonucleotide <=> PPi + Deamido-NAD  (cytosol)
   Genes: CP038020_1_2189

NAD salvage pathway IV (from nicotinamide riboside)
1. ATP:nicotinamide-nucleotide adenylyltransferase, EC 2.7.7.18
   ATP + Nicotinamide ribonucleotide <=> PPi + NAD  (cytosol)
   Genes: CP038020_1_2189
2. ATP:nicotinamide-nucleotide adenylyltransferase, EC 2.7.7.18
   ATP + Nicotinate ribonucleotide <=> PPi + Deamido-NAD  (cytosol)
   Genes: CP038020_1_2189

guadinomine B biosynthesis
1. Carbon-dioxide:ammonia ligase (ADP-forming,carbamate-phosphorylating), EC 6.3.4.16
   H2O + CO2 + 2 ATP + NH3 => Phosphate + 3 H+ + 2 ADP + Carbamoylphosphate  (cytosol)
   Genes: CP038020_1_1006

flavin biosynthesis IV (mammalian)
1. ATP:riboflavin 5'-phosphotransferase, EC 2.7.1.26
   ATP + Riboflavin => H+ + ADP + FMN  (cytosol)
   Genes: CP038020_1_1569
2. ATP:FMN adenylyltransferase, EC 2.7.7.2
   ATP + FMN <=> PPi + FAD  (cytosol)
   Genes: CP038020_1_1569

flavin biosynthesis I (bacteria and plants)
1. ATP:riboflavin 5'-phosphotransferase, EC 2.7.1.26
   ATP + Riboflavin => H+ + ADP + FMN  (cytosol)
   Genes: CP038020_1_1569
2. ATP:FMN adenylyltransferase, EC 2.7.7.2
   ATP + FMN <=> PPi + FAD  (cytosol)
   Genes: CP038020_1_1569

L-methionine degradation I (to L-homocysteine)
1. ATP:L-methionine S-adenosyltransferase, EC 2.5.1.6
   H2O + ATP + L-Methionine => PPi + Phosphate + H+ + S-Adenosyl-L-methionine  (cytosol)
   Genes: CP038020_1_1701
2. ATP:L-selenomethione S-adenosyltransferase, EC 2.5.1.6
   H2O + ATP + Selenomethionine => PPi + Phosphate + H+ + Se-Adenosylselenomethionine  (cytosol)
   Genes: CP038020_1_1701

S-adenosyl-L-methionine biosynthesis
1. ATP:L-methionine S-adenosyltransferase, EC 2.5.1.6
   H2O + ATP + L-Methionine => PPi + Phosphate + H+ + S-Adenosyl-L-methionine  (cytosol)
   Genes: CP038020_1_1701
2. ATP:L-selenomethione S-adenosyltransferase, EC 2.5.1.6
   H2O + ATP + Selenomethionine => PPi + Phosphate + H+ + Se-Adenosylselenomethionine  (cytosol)
   Genes: CP038020_1_1701

SO4ASSIM-PWY2
1. Adenosine 3',5'-bisphosphate 3'-phosphohydrolase, EC 3.1.3.7
   H2O + Adenosine 3-5-bisphosphate => Phosphate + AMP  (cytosol)
   Genes: CP038020_1_1333
2. 3'-Phospho-5'-adenylyl sulfate 3'-phosphohydrolase, EC 3.1.3.7
   H2O + 3-phosphoadenylylsulfate => Phosphate + APS  (cytosol)
   Genes: CP038020_1_1333

lactate biosynthesis (archaea)
1. Pyruvaldehyde:NAD+ oxidoreductase, EC 1.2.1.22
   H2O + NAD + 2-Oxopropanal => 2 H+ + Pyruvate + NADH  (cytosol)
   Genes: CP038020_1_1807
2. (S)-lactaldehyde:NAD+ oxidoreductase, EC 1.2.1.22
   H2O + NAD + L-Lactaldehyde => 2 H+ + NADH + L-Lactate  (cytosol)

methylglyoxal degradation VII
1. Pyruvaldehyde:NAD+ oxidoreductase, EC 1.2.1.22
   H2O + NAD + 2-Oxopropanal => 2 H+ + Pyruvate + NADH  (cytosol)
   Genes: CP038020_1_1807

L-rhamnose degradation II
1. Pyruvaldehyde:NAD+ oxidoreductase, EC 1.2.1.22
   H2O + NAD + 2-Oxopropanal => 2 H+ + Pyruvate + NADH  (cytosol)
   Genes: CP038020_1_1807
2. (S)-lactaldehyde:NAD+ oxidoreductase, EC 1.2.1.22
   H2O + NAD + L-Lactaldehyde => 2 H+ + NADH + L-Lactate  (cytosol)

L-lactaldehyde degradation (aerobic)
1. Pyruvaldehyde:NAD+ oxidoreductase, EC 1.2.1.22
   H2O + NAD + 2-Oxopropanal => 2 H+ + Pyruvate + NADH  (cytosol)
   Genes: CP038020_1_1807
2. (S)-lactaldehyde:NAD+ oxidoreductase, EC 1.2.1.22
   H2O + NAD + L-Lactaldehyde => 2 H+ + NADH + L-Lactate  (cytosol)

reductive monocarboxylic acid cycle
1. Acetyl-CoA:formate C-acetyltransferase, EC 2.3.1.54
   Pyruvate + CoA => Acetyl-CoA + Formate  (cytosol)
   Genes: CP038020_1_2224
2. propanoyl-CoA:formate C-propanoyltransferase, EC 2.3.1.54
   CoA + 2-Oxobutyrate => Formate + Propionyl-CoA  (cytosol)
   Genes: CP038020_1_2224

L-serine degradation
1. L-serine ammonia-lyase, EC 4.3.1.19
   L-Serine => Pyruvate + NH3  (cytosol)
   Genes: CP038020_1_622
2. 2-iminopropanoate deaminase, EC 3.5.99.10
   H2O + 2-iminiopropanoate => Pyruvate + NH3  (cytosol)

sulfoacetaldehyde degradation I
1. acetyl-CoA:phosphate acetyltransferase, EC 2.3.1.8
   Phosphate + Acetyl-CoA <=> CoA + Acetylphosphate  (cytosol)
   Genes: CP038020_1_2014
2. acetyl-phosphate:sulfite S-acetyltransferase (acyl-phosphate hydrolysing, 2-oxoethyl-forming), EC 2.3.3.15
   Phosphate + Sulfoacetaldehyde => Acetylphosphate + Sulfite  (cytosol)
   Genes: CP038020_1_244

sulfolactate degradation II
1. acetyl-CoA:phosphate acetyltransferase, EC 2.3.1.8
   Phosphate + Acetyl-CoA <=> CoA + Acetylphosphate  (cytosol)
   Genes: CP038020_1_2014
2. acetyl-phosphate:sulfite S-acetyltransferase (acyl-phosphate hydrolysing, 2-oxoethyl-forming), EC 2.3.3.15
   Phosphate + Sulfoacetaldehyde => Acetylphosphate + Sulfite  (cytosol)
   Genes: CP038020_1_244

L-alanine degradation II (to D-lactate)
1. L-Glutamate:NAD+ oxidoreductase (deaminating), EC 1.4.1.3
   H2O + NAD + L-Glutamate <=> H+ + NADH + NH3 + 2-Oxoglutarate  (cytosol)
   Genes: CP038020_1_884
2. L-Alanine:2-oxoglutarate aminotransferase, EC 2.6.1.2
   2-Oxoglutarate + L-Alanine <=> Pyruvate + L-Glutamate  (cytosol)
   Genes: CP038020_1_2204

L-glutamate degradation I
1. L-Glutamate:NAD+ oxidoreductase (deaminating), EC 1.4.1.3
   H2O + NAD + L-Glutamate <=> H+ + NADH + NH3 + 2-Oxoglutarate  (cytosol)
   Genes: CP038020_1_884

L-glutamate biosynthesis II
1. L-Glutamate:NAD+ oxidoreductase (deaminating), EC 1.4.1.3
   H2O + NAD + L-Glutamate <=> H+ + NADH + NH3 + 2-Oxoglutarate  (cytosol)
   Genes: CP038020_1_884
2. L-Glutamate:NADP+ oxidoreductase (deaminating), EC 1.4.1.4
   H2O + NADP + L-Glutamate <=> H+ + NADPH + NH3 + 2-Oxoglutarate  (cytosol)
   Genes: CP038020_1_884

4-aminobutanoate degradation V
1. L-Glutamate:NAD+ oxidoreductase (deaminating), EC 1.4.1.3
   H2O + NAD + L-Glutamate <=> H+ + NADH + NH3 + 2-Oxoglutarate  (cytosol)
   Genes: CP038020_1_884

L-glutamate degradation X
1. L-Glutamate:NAD+ oxidoreductase (deaminating), EC 1.4.1.3
   H2O + NAD + L-Glutamate <=> H+ + NADH + NH3 + 2-Oxoglutarate  (cytosol)
   Genes: CP038020_1_884
2. L-Glutamate:NADP+ oxidoreductase (deaminating), EC 1.4.1.4
   H2O + NADP + L-Glutamate <=> H+ + NADPH + NH3 + 2-Oxoglutarate  (cytosol)
   Genes: CP038020_1_884

ethene biosynthesis IV (engineered)
1. L-Glutamate:NAD+ oxidoreductase (deaminating), EC 1.4.1.3
   H2O + NAD + L-Glutamate <=> H+ + NADH + NH3 + 2-Oxoglutarate  (cytosol)
   Genes: CP038020_1_884

L-glutamate degradation XI (reductive Stickland reaction)
1. L-Glutamate:NAD+ oxidoreductase (deaminating), EC 1.4.1.3
   H2O + NAD + L-Glutamate <=> H+ + NADH + NH3 + 2-Oxoglutarate  (cytosol)
   Genes: CP038020_1_884

L-glutamine degradation II
1. L-Glutamate:NADP+ oxidoreductase (deaminating), EC 1.4.1.4
   H2O + NADP + L-Glutamate <=> H+ + NADPH + NH3 + 2-Oxoglutarate  (cytosol)
   Genes: CP038020_1_884

L-glutamate biosynthesis III
1. L-Glutamate:NADP+ oxidoreductase (deaminating), EC 1.4.1.4
   H2O + NADP + L-Glutamate <=> H+ + NADPH + NH3 + 2-Oxoglutarate  (cytosol)
   Genes: CP038020_1_884

L-alanine biosynthesis II
1. L-Alanine:2-oxoglutarate aminotransferase, EC 2.6.1.2
   2-Oxoglutarate + L-Alanine <=> Pyruvate + L-Glutamate  (cytosol)
   Genes: CP038020_1_2204

PWY-8189
1. L-Alanine:2-oxoglutarate aminotransferase, EC 2.6.1.2
   2-Oxoglutarate + L-Alanine <=> Pyruvate + L-Glutamate  (cytosol)
   Genes: CP038020_1_2204

trans-4-hydroxy-L-proline degradation II
1. 2,5-dioxopentanoate:NADP+ 5-oxidoreductase, EC 1.2.1.26
   H2O + NADP + 2,5-Dioxopentanoate <=> 2 H+ + NADPH + 2-Oxoglutarate  (cytosol)
   Genes: CP038020_1_1807

L-arabinose degradation III
1. 2,5-dioxopentanoate:NADP+ 5-oxidoreductase, EC 1.2.1.26
   H2O + NADP + 2,5-Dioxopentanoate <=> 2 H+ + NADPH + 2-Oxoglutarate  (cytosol)
   Genes: CP038020_1_1807
2. L-Arabinonate hydro-lyase, EC 4.2.1.25
   L-Arabinonate => H2O + 2-Dehydro-3-deoxy-L-pentonate  (cytosol)
   Genes: CP038020_1_2172 or CP038020_1_245

D-galacturonate degradation II
1. 2,5-dioxopentanoate:NADP+ 5-oxidoreductase, EC 1.2.1.26
   H2O + NADP + 2,5-Dioxopentanoate <=> 2 H+ + NADPH + 2-Oxoglutarate  (cytosol)
   Genes: CP038020_1_1807

D-galactarate degradation II
1. 2,5-dioxopentanoate:NADP+ 5-oxidoreductase, EC 1.2.1.26
   H2O + NADP + 2,5-Dioxopentanoate <=> 2 H+ + NADPH + 2-Oxoglutarate  (cytosol)
   Genes: CP038020_1_1807

D-glucarate degradation II
1. 2,5-dioxopentanoate:NADP+ 5-oxidoreductase, EC 1.2.1.26
   H2O + NADP + 2,5-Dioxopentanoate <=> 2 H+ + NADPH + 2-Oxoglutarate  (cytosol)
   Genes: CP038020_1_1807

D-glucuronate degradation II
1. 2,5-dioxopentanoate:NADP+ 5-oxidoreductase, EC 1.2.1.26
   H2O + NADP + 2,5-Dioxopentanoate <=> 2 H+ + NADPH + 2-Oxoglutarate  (cytosol)
   Genes: CP038020_1_1807

L-lyxonate degradation
1. 2,5-dioxopentanoate:NADP+ 5-oxidoreductase, EC 1.2.1.26
   H2O + NADP + 2,5-Dioxopentanoate <=> 2 H+ + NADPH + 2-Oxoglutarate  (cytosol)
   Genes: CP038020_1_1807

D-xylose degradation V
1. 2,5-dioxopentanoate:NADP+ 5-oxidoreductase, EC 1.2.1.26
   H2O + NADP + 2,5-Dioxopentanoate <=> 2 H+ + NADPH + 2-Oxoglutarate  (cytosol)
   Genes: CP038020_1_1807
2. D-Xylonate hydro-lyase, EC 4.2.1.82
   D-Xylonate => H2O + 2-Dehydro-3-deoxy-D-xylonate  (cytosol)
   Genes: CP038020_1_2172 or CP038020_1_245

coenzyme B biosynthesis
1. acetyl-CoA:2-oxoglutarate C-acetyltransferase (thioester-hydrolysing, carboxymethyl forming), EC 2.3.3.14
   H+ + CoA + Homocitrate <=> H2O + Acetyl-CoA + 2-Oxoglutarate  (cytosol)
   Genes: CP038020_1_1734

FeMo cofactor biosynthesis
1. acetyl-CoA:2-oxoglutarate C-acetyltransferase (thioester-hydrolysing, carboxymethyl forming), EC 2.3.3.14
   H+ + CoA + Homocitrate <=> H2O + Acetyl-CoA + 2-Oxoglutarate  (cytosol)
   Genes: CP038020_1_1734

oxalate degradation IV
1. oxalate:oxygen oxidoreductase, EC 1.2.3.4
   2 H+ + O2 + Oxalate => 2 CO2 + H2O2  (cytosol)
   Genes: CP038020_1_535 or CP038020_1_963

superoxide radicals degradation
1. Superoxide:superoxide oxidoreductase, EC 1.15.1.1
   2 H+ + 2 O2- => O2 + H2O2  (cytosol)
   Genes: CP038020_1_1307

heme b biosynthesis I (aerobic)
1. protoheme ferro-lyase (protoporphyrin-forming), EC 4.98.1.1
   Fe2+ + Protoporphyrin <=> 2 H+ + Heme  (cytosol)
   Genes: CP038020_1_1598

heme b biosynthesis V (aerobic)
1. protoheme ferro-lyase (protoporphyrin-forming), EC 4.98.1.1
   Fe2+ + Protoporphyrin <=> 2 H+ + Heme  (cytosol)
   Genes: CP038020_1_1598

heme b biosynthesis II (oxygen-independent)
1. protoheme ferro-lyase (protoporphyrin-forming), EC 4.98.1.1
   Fe2+ + Protoporphyrin <=> 2 H+ + Heme  (cytosol)
   Genes: CP038020_1_1598

glycine degradation (Stickland reaction)
1. ATP:acetate phosphotransferase, EC 2.7.2.1
   ATP + Acetate <=> ADP + Acetylphosphate  (cytosol)
   Genes: CP038020_1_228
2. ATP:propanoate phosphotransferase, EC 2.7.2.15, 2.7.2.1
   ATP + Propionate <=> ADP + Propionyl phosphate  (cytosol)
   Genes: CP038020_1_228

phosphonoacetate degradation
1. Phosphonoacetate phosphonohydrolase, EC 3.11.1.2
   H2O + Fosfonet => Phosphate + Acetate  (cytosol)
   Genes: CP038020_1_1469

CO2 fixation into oxaloacetate (anaplerotic)
1. phosphate:oxaloacetate carboxy-lyase (adding phosphate;phosphoenolpyruvate-forming), EC 4.1.1.31
   H2O + CO2 + Phosphoenolpyruvate => Phosphate + H+ + Oxaloacetate  (cytosol)
   Genes: CP038020_1_1305

glycine betaine biosynthesis IV (from glycine)
1. S-Adenosyl-L-methionine:glycine N-methyltransferase, EC 2.1.1.20
   S-Adenosyl-L-methionine + Glycine <=> H+ + S-Adenosyl-homocysteine + Sarcosine  (cytosol)
   Genes: CP038020_1_2186

glycine biosynthesis III
1. L-Alanine:glyoxylate aminotransferase, EC 2.6.1.44
   Glyoxalate + L-Alanine => Pyruvate + Glycine  (cytosol)
   Genes: CP038020_1_1385 or CP038020_1_2020 or CP038020_1_866 or CP038020_1_947

UDP-N-acetyl-D-galactosamine biosynthesis I
1. UDP-N-acetyl-D-glucosamine 4-epimerase, EC 5.1.3.2
   UDP-N-acetylglucosamine <=> UDP-N-acetyl-D-galactosamine  (cytosol)
   Genes: CP038020_1_1699 or CP038020_1_1922 or CP038020_1_1955

teichuronic acid biosynthesis (B. subtilis 168)
1. UDP-N-acetyl-D-glucosamine 4-epimerase, EC 5.1.3.2
   UDP-N-acetylglucosamine <=> UDP-N-acetyl-D-galactosamine  (cytosol)
   Genes: CP038020_1_1699 or CP038020_1_1922 or CP038020_1_1955

ectoine biosynthesis
1. ATP:L-aspartate 4-phosphotransferase, EC 2.7.2.4
   ATP + L-Aspartate <=> ADP + 4-Phospho-L-aspartate  (cytosol)
   Genes: CP038020_1_842
2. L-Aspartate-4-semialdehyde:NADP+ oxidoreductase (phosphorylating), EC 1.2.1.11
   Phosphate + NADP + L-Aspartate4-semialdehyde <=> H+ + NADPH + 4-Phospho-L-aspartate  (cytosol)
   Genes: CP038020_1_1842

spermidine biosynthesis II
1. ATP:L-aspartate 4-phosphotransferase, EC 2.7.2.4
   ATP + L-Aspartate <=> ADP + 4-Phospho-L-aspartate  (cytosol)
   Genes: CP038020_1_842
2. L-Aspartate-4-semialdehyde:NADP+ oxidoreductase (phosphorylating), EC 1.2.1.11
   Phosphate + NADP + L-Aspartate4-semialdehyde <=> H+ + NADPH + 4-Phospho-L-aspartate  (cytosol)
   Genes: CP038020_1_1842

PWY-6559-2
1. ATP:L-aspartate 4-phosphotransferase, EC 2.7.2.4
   ATP + L-Aspartate <=> ADP + 4-Phospho-L-aspartate  (cytosol)
   Genes: CP038020_1_842
2. L-Aspartate-4-semialdehyde:NADP+ oxidoreductase (phosphorylating), EC 1.2.1.11
   Phosphate + NADP + L-Aspartate4-semialdehyde <=> H+ + NADPH + 4-Phospho-L-aspartate  (cytosol)
   Genes: CP038020_1_1842

norspermidine biosynthesis
1. ATP:L-aspartate 4-phosphotransferase, EC 2.7.2.4
   ATP + L-Aspartate <=> ADP + 4-Phospho-L-aspartate  (cytosol)
   Genes: CP038020_1_842
2. L-Aspartate-4-semialdehyde:NADP+ oxidoreductase (phosphorylating), EC 1.2.1.11
   Phosphate + NADP + L-Aspartate4-semialdehyde <=> H+ + NADPH + 4-Phospho-L-aspartate  (cytosol)
   Genes: CP038020_1_1842

grixazone biosynthesis
1. ATP:L-aspartate 4-phosphotransferase, EC 2.7.2.4
   ATP + L-Aspartate <=> ADP + 4-Phospho-L-aspartate  (cytosol)
   Genes: CP038020_1_842
2. L-Aspartate-4-semialdehyde:NADP+ oxidoreductase (phosphorylating), EC 1.2.1.11
   Phosphate + NADP + L-Aspartate4-semialdehyde <=> H+ + NADPH + 4-Phospho-L-aspartate  (cytosol)
   Genes: CP038020_1_1842

L-methionine biosynthesis IV
1. ATP:L-aspartate 4-phosphotransferase, EC 2.7.2.4
   ATP + L-Aspartate <=> ADP + 4-Phospho-L-aspartate  (cytosol)
   Genes: CP038020_1_842
2. L-Aspartate-4-semialdehyde:NADP+ oxidoreductase (phosphorylating), EC 1.2.1.11
   Phosphate + NADP + L-Aspartate4-semialdehyde <=> H+ + NADPH + 4-Phospho-L-aspartate  (cytosol)
   Genes: CP038020_1_1842

cremeomycin biosynthesis
1. ATP:L-aspartate 4-phosphotransferase, EC 2.7.2.4
   ATP + L-Aspartate <=> ADP + 4-Phospho-L-aspartate  (cytosol)
   Genes: CP038020_1_842
2. L-Aspartate-4-semialdehyde:NADP+ oxidoreductase (phosphorylating), EC 1.2.1.11
   Phosphate + NADP + L-Aspartate4-semialdehyde <=> H+ + NADPH + 4-Phospho-L-aspartate  (cytosol)
   Genes: CP038020_1_1842

L-asparagine biosynthesis I
1. L-Aspartate:ammonia ligase (AMP-forming), EC 6.3.1.1
   ATP + NH3 + L-Aspartate => PPi + 2 H+ + AMP + L-Asparagine  (cytosol)
   Genes: CP038020_1_841

L-asparagine biosynthesis II
1. L-Aspartate:ammonia ligase (AMP-forming), EC 6.3.1.1
   ATP + NH3 + L-Aspartate => PPi + 2 H+ + AMP + L-Asparagine  (cytosol)
   Genes: CP038020_1_841

PWY-8402
1. L-Asparagine amidohydrolase, EC 3.5.1.38, 3.5.1.2
   H2O + L-Asparagine => NH3 + L-Aspartate  (cytosol)
   Genes: CP038020_1_1765

PWY-8419
1. L-Aspartate ammonia-lyase, EC 3.5.1.38, 3.5.1.2
   L-Aspartate => NH3 + Fumarate  (cytosol)
   Genes: CP038020_1_1765

glutathione biosynthesis
1. L-Glutamate:L-cysteine gamma-ligase (ADP-forming), EC 6.3.2.2
   ATP + L-Glutamate + L-Cysteine => Phosphate + H+ + ADP + gamma-Glutamylcysteine  (cytosol)
   Genes: CP038020_1_1965
2. gamma-L-Glutamyl-L-cysteine:glycine ligase (ADP-forming), EC 6.3.2.3
   ATP + Glycine + gamma-Glutamylcysteine => Phosphate + H+ + ADP + GSH  (cytosol)
   Genes: CP038020_1_1965

ophthalmate biosynthesis
1. L-Glutamate:L-cysteine gamma-ligase (ADP-forming), EC 6.3.2.2
   ATP + L-Glutamate + L-Cysteine => Phosphate + H+ + ADP + gamma-Glutamylcysteine  (cytosol)
   Genes: CP038020_1_1965
2. gamma-L-Glutamyl-L-cysteine:glycine ligase (ADP-forming), EC 6.3.2.3
   ATP + Glycine + gamma-Glutamylcysteine => Phosphate + H+ + ADP + GSH  (cytosol)
   Genes: CP038020_1_1965

5,6-dimethylbenzimidazole biosynthesis I (aerobic)
1. ATP:riboflavin 5'-phosphotransferase, EC 2.7.1.26
   ATP + Riboflavin => H+ + ADP + FMN  (cytosol)
   Genes: CP038020_1_1569

roseoflavin biosynthesis
1. ATP:riboflavin 5'-phosphotransferase, EC 2.7.1.26
   ATP + Riboflavin => H+ + ADP + FMN  (cytosol)
   Genes: CP038020_1_1569

INDOLE-SALVAGE-PWY
1. L-serine hydro-lyase (adding indole; L-tryptophan-forming), EC 4.2.1.122
   L-Serine + indol => H2O + L-Tryptophan  (cytosol)
   Genes: CP038020_1_2143

L-homophenylalanine biosynthesis
1. L-Phenylalanine:2-oxoglutarate aminotransferase, EC 2.6.1.1, 2.6.1.57, 2.6.1.27
   2-Oxoglutarate + L-Phenylalanine <=> L-Glutamate + Phenylpyruvate  (cytosol)
   Genes: CP038020_1_1385 or CP038020_1_433

pyruvate fermentation to lactate
1. (S)-Lactate:NAD+ oxidoreductase, EC 1.1.1.27
   NAD + L-Lactate <=> H+ + Pyruvate + NADH  (cytosol)
   Genes: CP038020_1_1823
2. 3-Mercaptolactate:NAD+ oxidoreductase, EC 1.1.1.27
   NAD + 3-Mercaptolactate <=> H+ + NADH + Mercaptopyruvate  (cytosol)
   Genes: CP038020_1_1823

L-carnitine degradation III
1. Acetaldehyde:NADP+ oxidoreductase, EC 1.2.1.5
   H2O + NADP + Acetaldehyde => 2 H+ + NADPH + Acetate  (cytosol)
2. 6-Oxohexanoate:NADP oxidoreductase, EC 1.2.1.63
   H2O + NADP + 6-Oxohexanoate <=> 2 H+ + NADPH + Adipate  (cytosol)

4-aminobutanoate degradation I
1. Succinate-semialdehyde:NAD+ oxidoreductase, EC 1.2.1.16
   H2O + NAD + 4-Oxobutanoate => 2 H+ + NADH + Succinate  (cytosol)
   Genes: CP038020_1_1807

N-methylpyrrolidone degradation
1. Succinate-semialdehyde:NAD+ oxidoreductase, EC 1.2.1.16
   H2O + NAD + 4-Oxobutanoate => 2 H+ + NADH + Succinate  (cytosol)
   Genes: CP038020_1_1807

4-hydroxyphenylacetate degradation
1. Succinate-semialdehyde:NADP+ oxidoreductase, EC 1.2.1.16
   H2O + NADP + 4-Oxobutanoate => 2 H+ + NADPH + Succinate  (cytosol)
   Genes: CP038020_1_1807
2. 5-carboxymethyl-2-hydroxymuconic-semialdehyde:NAD+ oxidoreductase, EC 1.2.1.60
   H2O + NAD + 5-Carboxymethyl-2-hydroxymuconic semialdehyde <=> 2 H+ + NADH + 5-Carboxymethyl-2-hydroxymuconate  (cytosol)
   Genes: CP038020_1_1807

4-aminobutanoate degradation II
1. Succinate-semialdehyde:NADP+ oxidoreductase, EC 1.2.1.16
   H2O + NADP + 4-Oxobutanoate => 2 H+ + NADPH + Succinate  (cytosol)
   Genes: CP038020_1_1807

nicotine degradation II (pyrrolidine pathway)
1. Succinate-semialdehyde:NADP+ oxidoreductase, EC 1.2.1.16
   H2O + NADP + 4-Oxobutanoate => 2 H+ + NADPH + Succinate  (cytosol)
   Genes: CP038020_1_1807

jadomycin biosynthesis
1. Acetyl-CoA:carbon-dioxide ligase (ADP-forming), EC 6.4.1.2
   ATP + Acetyl-CoA + H2CO3 => Phosphate + H+ + ADP + Malonyl-CoA  (cytosol)
   Genes: CP038020_1_854 or CP038020_1_856

glycine biosynthesis IV
1. L-threonine acetaldehyde-lyase (glycine-forming), EC 4.1.2.48, 4.1.2.5
   L-Threonine => Glycine + Acetaldehyde  (cytosol)
2. L-Allothreonine acetaldehyde-lyase, EC 4.1.2.48, 4.1.2.5
   L-Allothreonine <=> Glycine + Acetaldehyde  (cytosol)

L-threonine degradation IV
1. L-threonine acetaldehyde-lyase (glycine-forming), EC 4.1.2.48, 4.1.2.5
   L-Threonine => Glycine + Acetaldehyde  (cytosol)
2. L-Allothreonine acetaldehyde-lyase, EC 4.1.2.48, 4.1.2.5
   L-Allothreonine <=> Glycine + Acetaldehyde  (cytosol)

D-mannose degradation I
1. D-mannose-6-phosphate aldose-ketose-isomerase, EC 5.3.1.8
   D-mannose-6-phosphate <=> D-fructose-6-phosphate  (cytosol)
   Genes: CP038020_1_72
2. D-mannose-6-phosphate aldose-ketose-isomerase, EC 5.3.1.8
   D-mannose-6-phosphate <=> 6-O-phosphonato-beta-D-fructofuranose  (cytosol)
   Genes: CP038020_1_72

benzoyl-CoA degradation I (aerobic)
1. Succinyl-CoA:acetyl-CoA C-acyltransferase, EC 2.3.1.16, 2.3.1.9
   CoA + 3-Oxoadipyl-CoA => Acetyl-CoA + Succinyl-CoA  (cytosol)

3-oxoadipate degradation
1. Succinyl-CoA:acetyl-CoA C-acyltransferase, EC 2.3.1.16, 2.3.1.9
   CoA + 3-Oxoadipyl-CoA => Acetyl-CoA + Succinyl-CoA  (cytosol)

4-methylcatechol degradation (ortho cleavage)
1. Succinyl-CoA:acetyl-CoA C-acyltransferase, EC 2.3.1.16, 2.3.1.9
   CoA + 3-Oxoadipyl-CoA => Acetyl-CoA + Succinyl-CoA  (cytosol)

adipate biosynthesis
1. Succinyl-CoA:acetyl-CoA C-acyltransferase, EC 2.3.1.16, 2.3.1.9
   CoA + 3-Oxoadipyl-CoA => Acetyl-CoA + Succinyl-CoA  (cytosol)